# Microbial metabolism in diverse environments - Aureibaculum algae (part 2 of 2)
KEGG pathway fbe01120
Organism: Aureibaculum algae (Prokaryotes > Bacteria > Bacteroidota > Aureibaculum)
Genes are placed on KEGG's reference pathway by orthology. The organism may not use every step.

Further reactions:
* Acetaldehyde <=> Acetate. Acetaldehyde + NADP+ + H2O <=> Acetate + NADPH + H+ (R00711, EC 1.2.1.-). Catalysed by aldehyde dehydrogenase: FF125_06770.
* Glycolaldehyde <=> Glycolate. Glycolaldehyde + NAD+ + H2O <=> Glycolate + NADH + H+ (R01333, EC 1.2.1.21). Catalysed by lactaldehyde dehydrogenase / glycolaldehyde dehydrogenase: FF125_18315, aldA (FF125_18565).
* Fumarate + Acetoacetate <=> 4-Fumarylacetoacetate. Acetoacetate + Fumarate <=> 4-Fumarylacetoacetate + H2O (R01364, EC 3.7.1.2). Catalysed by fumarylacetoacetase: fahA (FF125_11990).
* Pyruvate <=> Phosphoenolpyruvate. ATP + Pyruvate <=> ADP + Phosphoenolpyruvate (R00200, EC 2.7.1.40). Catalysed by pyruvate kinase: pyk (FF125_01185).
* Pyruvate <=> Acetyl-CoA. Pyruvate + CoA + NAD+ <=> Acetyl-CoA + CO2 + NADH + H+ (R00209, EC 1.2.1.104). Catalysed by pyruvate dehydrogenase E1 component subunit alpha: pdhA (FF125_05790); pyruvate dehydrogenase E1 component subunit beta: FF125_03310; dihydrolipoyl dehydrogenase: lpdA (FF125_06080), lpdA (FF125_17795); pyruvate dehydrogenase E2 component (dihydrolipoyllysine-residue acetyltransferase): FF125_05785.
* Pyruvate + Succinate semialdehyde <=> 2,4-Dihydroxyhept-2-enedioate. Succinate semialdehyde + Pyruvate <=> 2,4-Dihydroxyhept-2-enedioate (R01647, EC 4.1.2.52). Catalysed by 4-hydroxy-2-oxoheptanedioate aldolase: FF125_03885.
* Succinate semialdehyde <=> Succinate. Succinate semialdehyde + NAD+ + H2O <=> Succinate + NADH + H+ (R00713, EC 1.2.1.16). Catalysed by succinate-semialdehyde dehydrogenase / glutarate-semialdehyde dehydrogenase: FF125_03880, FF125_09030, FF125_11900.
* Succinate semialdehyde <=> Succinate. Succinate semialdehyde + NADP+ + H2O <=> Succinate + NADPH + H+ (R00714, EC 1.2.1.16, 1.2.1.79). Catalysed by succinate-semialdehyde dehydrogenase / glutarate-semialdehyde dehydrogenase: FF125_03880, FF125_09030, FF125_11900.
* (S)-3-Hydroxybutanoyl-CoA <=> Acetoacetyl-CoA. (S)-3-Hydroxybutanoyl-CoA + NADP+ <=> Acetoacetyl-CoA + NADPH + H+ (R01976, EC 1.1.1.157). Catalysed by 3-hydroxybutyryl-CoA dehydrogenase: FF125_09045, FF125_14125.
* L-Glutamate <=> L-Glutamine. 2 L-Glutamate + NADP+ <=> L-Glutamine + 2-Oxoglutarate + NADPH + H+ (R00114, EC 1.4.1.13). Catalysed by glutamate synthase (NADPH) large chain: gltB; glutamate synthase (NADPH) small chain: FF125_15390.
* 2-Oxoglutarate <=> Succinyl-CoA. 2-Oxoglutarate + CoA + NAD+ <=> Succinyl-CoA + CO2 + NADH + H+ (R08549, EC 1.2.1.105). Catalysed by 2-oxoglutarate dehydrogenase E1 component: FF125_04920; dihydrolipoyl dehydrogenase: lpdA; 2-oxoglutarate dehydrogenase E2 component (dihydrolipoamide succinyltransferase): odhB (FF125_04925), FF125_16605.
* L-Glutamate <=> L-Glutamyl-tRNA(Glu). tRNA(Glu) + L-Glutamate + ATP <=> L-Glutamyl-tRNA(Glu) + Diphosphate + AMP (R05578, EC 6.1.1.17). Catalysed by glutamyl-tRNA synthetase: FF125_21680.
* L-Glutamyl-tRNA(Glu) <=> (S)-4-Amino-5-oxopentanoate. L-Glutamyl-tRNA(Glu) + NADPH + H+ <=> (S)-4-Amino-5-oxopentanoate + tRNA(Glu) + NADP+ (R04109, EC 1.2.1.70). Catalysed by glutamyl-tRNA reductase: hemA (FF125_16675).
* (S)-4-Amino-5-oxopentanoate <=> 5-Aminolevulinate. 5-Aminolevulinate <=> (S)-4-Amino-5-oxopentanoate (R02272, EC 5.4.3.8). Catalysed by glutamate-1-semialdehyde 2,1-aminomutase: hemL (FF125_16655).
* 5-Aminolevulinate <=> Porphobilinogen. 2 5-Aminolevulinate <=> Porphobilinogen + 2 H2O (R00036, EC 4.2.1.24). Catalysed by porphobilinogen synthase: hemB (FF125_16665).
* Porphobilinogen <=> Hydroxymethylbilane. 4 Porphobilinogen + H2O <=> Hydroxymethylbilane + 4 Ammonia (R00084, EC 2.5.1.61). Catalysed by hydroxymethylbilane synthase: hemC (FF125_16670).
* Hydroxymethylbilane <=> Uroporphyrinogen III. Hydroxymethylbilane <=> Uroporphyrinogen III + H2O (R03165, EC 4.2.1.75). Catalysed by uroporphyrinogen-III synthase: FF125_21620.
* Uroporphyrinogen III <=> Precorrin 2. 2 S-Adenosyl-L-methionine + Uroporphyrinogen III <=> 2 S-Adenosyl-L-homocysteine + Precorrin 2 (R03194, EC 2.1.1.107). Catalysed by uroporphyrin-III C-methyltransferase: cobA (FF125_19155), cobA (FF125_19780).
* 3-Phospho-D-glycerate <=> 3-Phosphonooxypyruvate. 3-Phospho-D-glycerate + NAD+ <=> 3-Phosphonooxypyruvate + NADH + H+ (R01513, EC 1.1.1.95). Catalysed by D-3-phosphoglycerate dehydrogenase / 2-oxoglutarate reductase: FF125_04305, FF125_12515.
* D-Glyceraldehyde 3-phosphate <=> 3-Phospho-D-glycerate. D-Glyceraldehyde 3-phosphate + NADP+ + H2O <=> 3-Phospho-D-glycerate + NADPH + H+ (R01058, EC 1.2.1.9). Catalysed by glyceraldehyde-3-phosphate dehydrogenase (NADP+): FF125_03525.
* Glycerone phosphate <=> Methylglyoxal. Glycerone phosphate <=> Methylglyoxal + Orthophosphate (R01016, EC 4.2.3.3). Catalysed by methylglyoxal synthase: FF125_08155.
* D-Fructose 6-phosphate <=> D-Fructose 1,6-bisphosphate. Diphosphate + D-Fructose 6-phosphate <=> Orthophosphate + D-Fructose 1,6-bisphosphate (R00764, EC 2.7.1.90). Catalysed by ATP-dependent phosphofructokinase / diphosphate-dependent phosphofructokinase: FF125_19585.
* D-Ribose 5-phosphate <=> 5-Phospho-alpha-D-ribose 1-diphosphate. ATP + D-Ribose 5-phosphate <=> AMP + 5-Phospho-alpha-D-ribose 1-diphosphate (R01049, EC 2.7.6.1). Catalysed by ribose-phosphate pyrophosphokinase: FF125_21085.
* Glutaconyl-1-CoA <=> Crotonoyl-CoA. Glutaconyl-1-CoA <=> Crotonoyl-CoA + CO2 (R03028, EC 1.3.8.6, 7.2.4.5). Catalysed by carboxybiotin decarboxylase: FF125_16410; glutaconyl-CoA/methylmalonyl-CoA decarboxylase subunit gamma: FF125_16415.
* L-Serine <=> O-Acetyl-L-serine. L-Serine + Acetyl-CoA <=> O-Acetyl-L-serine + CoA (R00586, EC 2.3.1.30). Catalysed by serine O-acetyltransferase: FF125_19135.
* L-Serine <=> 5,10-Methylenetetrahydromethanopterin. L-Serine + 5,6,7,8-Tetrahydromethanopterin <=> 5,10-Methylenetetrahydromethanopterin + Glycine + H2O (R09099, EC 2.1.2.1). Catalysed by glycine hydroxymethyltransferase: FF125_11985.
* 2-Phospho-D-glycerate <=> 3-Phospho-D-glycerate (R01518, EC 5.4.2.11, 5.4.2.12). Catalysed by 2,3-bisphosphoglycerate-dependent phosphoglycerate mutase: FF125_08550; 2,3-bisphosphoglycerate-independent phosphoglycerate mutase: FF125_01155.
* alpha-D-Glucose 6-phosphate <=> beta-D-Fructose 6-phosphate (R02740, EC 5.3.1.9). Catalysed by glucose-6-phosphate isomerase: FF125_21040.
* Homogentisate <=> 4-Maleylacetoacetate. Homogentisate + Oxygen <=> 4-Maleylacetoacetate (R02519, EC 1.13.11.5). Catalysed by homogentisate 1,2-dioxygenase: FF125_14745.
* 3,4-Dihydroxybenzoate <=> 3-Carboxy-cis,cis-muconate. 3,4-Dihydroxybenzoate + Oxygen <=> 3-Carboxy-cis,cis-muconate (R01631, EC 1.13.11.3). Catalysed by protocatechuate 3,4-dioxygenase, beta subunit: FF125_13545.
* Formate <=> CO2. Formate + NAD+ <=> H+ + CO2 + NADH (R00519, EC 1.17.1.9). Catalysed by formate dehydrogenase major subunit: FF125_12395.
* Methylamine <=> N-Methyl-L-glutamate. Methylamine + L-Glutamate <=> Ammonia + N-Methyl-L-glutamate (R01586, EC 2.1.1.21). Catalysed by methylamine---glutamate N-methyltransferase subunit C: FF125_11330.
* L-Aspartate 4-semialdehyde <=> (2S,4S)-4-Hydroxy-2,3,4,5-tetrahydrodipicolinate. L-Aspartate 4-semialdehyde + Pyruvate <=> (2S,4S)-4-Hydroxy-2,3,4,5-tetrahydrodipicolinate + H2O (R10147, EC 4.3.3.7). Catalysed by 4-hydroxy-tetrahydrodipicolinate synthase: FF125_15570.
* 3-Hydroxypimeloyl-CoA <=> 3-Oxopimeloyl-CoA. 3-Hydroxypimeloyl-CoA + NAD+ <=> 3-Oxopimeloyl-CoA + NADH + H+ (R05305, EC 1.1.1.35). Catalysed by 3-hydroxyacyl-CoA dehydrogenase: FF125_05340.
* 3-Oxopimeloyl-CoA <=> Glutaryl-CoA. 3-Oxopimeloyl-CoA + CoA <=> Glutaryl-CoA + Acetyl-CoA (R05586, EC 2.3.1.16). Catalysed by acetyl-CoA acyltransferase: FF125_05335.
* Ammonia <=> L-Glutamine. ATP + L-Glutamate + Ammonia <=> ADP + Orthophosphate + L-Glutamine (R00253, EC 6.3.1.2). Catalysed by glutamine synthetase: FF125_19515, FF125_19520.
* Acrylic acid <=> Acrylamide. Acrylic acid + Ammonia <=> Acrylamide + H2O (R05551, EC 3.5.1.4). Catalysed by amidase: FF125_16000.
* 3'-Phosphoadenylyl sulfate <=> Adenylyl sulfate. 3'-Phosphoadenylyl sulfate + H2O <=> Adenylyl sulfate + Orthophosphate (R00508, EC 3.1.3.7). Catalysed by bifunctional oligoribonuclease and PAP phosphatase NrnA: FF125_07565.
* O-Succinyl-L-homoserine + Hydrogen sulfide <=> L-Homocysteine + Succinate (R01288, EC 2.5.1.-). Catalysed by O-succinylhomoserine sulfhydrylase: FF125_19195.
* Hydrogen sulfide <=> Polysulfide. n Hydrogen sulfide + n Quinone <=> Polysulfide + n Hydroquinone (R10152, EC 1.8.5.4). Catalysed by sulfide:quinone oxidoreductase: FF125_09690, FF125_16890.
* Methanethiol <=> Dimethyl sulfide. S-Adenosyl-L-methionine + Methanethiol <=> S-Adenosyl-L-homocysteine + Dimethyl sulfide (R11546, EC 2.1.1.334). Catalysed by methanethiol S-methyltransferase: FF125_09180.
* Thiosulfate <=> Sulfite. Thiosulfate + Cyanide ion <=> Sulfite + Thiocyanate (R01931, EC 2.8.1.1). Catalysed by thiosulfate/3-mercaptopyruvate sulfurtransferase: FF125_14155; thiosulfate sulfurtransferase: FF125_19510.
* 2-Dehydro-3-deoxy-L-galactonate <=> (4S)-4,6-Dihydroxy-2,5-dioxohexanoate. 2-Dehydro-3-deoxy-L-galactonate + NAD+ <=> (4S)-4,6-Dihydroxy-2,5-dioxohexanoate + NADH + H+ (R11035, EC 1.1.1.389). Catalysed by 2-dehydro-3-deoxy-L-galactonate 5-dehydrogenase: FF125_18555.
* UDP-glucose <=> UDP-glucuronate. UDP-glucose + H2O + 2 NAD+ <=> UDP-glucuronate + 2 NADH + 2 H+ (R00286, EC 1.1.1.22). Catalysed by UDPglucose 6-dehydrogenase: FF125_00675.
* D-Fructose 1-phosphate <=> Glycerone phosphate. D-Fructose 1-phosphate <=> Glycerone phosphate + D-Glyceraldehyde (R02568, EC 4.1.2.13). Catalysed by fructose-bisphosphate aldolase, class II: fbaA.
* alpha-D-Glucose <=> beta-D-Glucose (R01602, EC 5.1.3.3). Catalysed by aldose 1-epimerase: FF125_02865, FF125_03905, FF125_09665, FF125_18580, FF125_18675.
* beta-D-Glucose <=> D-Glucono-1,5-lactone. beta-D-Glucose + NAD+ <=> D-Glucono-1,5-lactone + NADH + H+ (R01520, EC 1.1.1.47). Catalysed by glucose 1-dehydrogenase: FF125_18880.
* D-Glucono-1,5-lactone <=> D-Gluconic acid. D-Glucono-1,5-lactone + H2O <=> D-Gluconic acid (R01519, EC 3.1.1.17). Catalysed by gluconolactonase: FF125_04690.
* beta-D-Glucose <=> D-Glucono-1,5-lactone. beta-D-Glucose + NADP+ <=> D-Glucono-1,5-lactone + NADPH + H+ (R01521, EC 1.1.1.47). Catalysed by glucose 1-dehydrogenase: FF125_18880.
* beta-D-Glucose <=> beta-D-Glucose 6-phosphate. Polyphosphate + beta-D-Glucose <=> Polyphosphate + beta-D-Glucose 6-phosphate (R02187, EC 2.7.1.63). Catalysed by polyphosphate glucokinase: FF125_10675.
* alpha-D-Glucose <=> alpha-D-Glucose 6-phosphate. Polyphosphate + alpha-D-Glucose <=> Polyphosphate + alpha-D-Glucose 6-phosphate (R02189, EC 2.7.1.63). Catalysed by polyphosphate glucokinase: FF125_10675.
* D-Glucose 1-phosphate <=> alpha-D-Glucose 6-phosphate (R00959, EC 5.4.2.2). Catalysed by phosphoglucomutase: FF125_07280.
* Butanoyl-CoA <=> Crotonoyl-CoA. Butanoyl-CoA + NAD+ <=> Crotonoyl-CoA + NADH + H+ (R01171, EC 1.3.1.44). Catalysed by enoyl-[acyl-carrier protein] reductase / trans-2-enoyl-CoA reductase (NAD+): FF125_10130.
* D-Glucuronate <=> D-Fructuronate (R01482, EC 5.3.1.12). Catalysed by glucuronate isomerase: uxaC.
* Pyridoxamine <=> Pyridoxal. Pyridoxamine + H2O + Oxygen <=> Pyridoxal + Ammonia + Hydrogen peroxide (R01710, EC 1.4.3.5). Catalysed by pyridoxamine 5'-phosphate oxidase: pdxH (FF125_16720).
* Pyridoxine <=> Pyridoxal. Pyridoxine + Oxygen <=> Pyridoxal + Hydrogen peroxide (R01711, EC 1.4.3.5). Catalysed by pyridoxamine 5'-phosphate oxidase: pdxH.
* L-Homoserine <=> O-Phospho-L-homoserine. ATP + L-Homoserine <=> ADP + O-Phospho-L-homoserine (R01771, EC 2.7.1.39). Catalysed by homoserine kinase: FF125_12670.
* O-Phospho-L-homoserine <=> L-Threonine. O-Phospho-L-homoserine + H2O <=> L-Threonine + Orthophosphate (R01466, EC 4.2.3.1). Catalysed by threonine synthase: FF125_00895, thrC (FF125_10205).
* L-Threonine <=> Glycine. L-Threonine <=> Glycine + Acetaldehyde (R00751, EC 4.1.2.48). Catalysed by threonine aldolase: FF125_14205.
* L-Homoserine <=> L-Aspartate 4-semialdehyde. L-Homoserine + NAD+ <=> L-Aspartate 4-semialdehyde + NADH + H+ (R01773, EC 1.1.1.3). Catalysed by bifunctional aspartokinase / homoserine dehydrogenase 1: thrA.
* L-Homoserine <=> L-Aspartate 4-semialdehyde. L-Homoserine + NADP+ <=> L-Aspartate 4-semialdehyde + NADPH + H+ (R01775, EC 1.1.1.3). Catalysed by bifunctional aspartokinase / homoserine dehydrogenase 1: thrA.
* L-Rhamnose <=> L-Rhamnulose (R02437, EC 5.3.1.14). Catalysed by L-rhamnose isomerase / sugar isomerase: FF125_04135.
* (S)-Lactaldehyde <=> (S)-Lactate. (S)-Lactaldehyde + NAD+ + H2O <=> (S)-Lactate + NADH + H+ (R01446, EC 1.2.1.22). Catalysed by lactaldehyde dehydrogenase / glycolaldehyde dehydrogenase: FF125_18315, aldA.
* epsilon-Caprolactone <=> 6-Hydroxyhexanoic acid. epsilon-Caprolactone + H2O <=> 6-Hydroxyhexanoic acid (R03751, EC 3.1.1.17). Catalysed by gluconolactonase: FF125_04690.
* LL-2,6-Diaminoheptanedioate <=> meso-2,6-Diaminoheptanedioate (R02735, EC 5.1.1.7). Catalysed by diaminopimelate epimerase: FF125_07240.
* meso-2,6-Diaminoheptanedioate <=> L-Lysine. meso-2,6-Diaminoheptanedioate <=> L-Lysine + CO2 (R00451, EC 4.1.1.20). Catalysed by diaminopimelate decarboxylase: lysA (FF125_12645).
* D-Allose 6-phosphate <=> D-Allulose 6-phosphate (R09030, EC 5.3.1.6). Catalysed by ribose 5-phosphate isomerase B: rpiB.
* 3-Hydroxy-3-(4-methylpent-3-en-1-yl)glutaryl-CoA <=> 7-Methyl-3-oxo-6-octenoyl-CoA. 3-Hydroxy-3-(4-methylpent-3-en-1-yl)glutaryl-CoA <=> 7-Methyl-3-oxo-6-octenoyl-CoA + Acetate (R08090, EC 4.1.3.4). Catalysed by hydroxymethylglutaryl-CoA lyase: FF125_05250.
* 7-Methyl-3-oxo-6-octenoyl-CoA <=> 5-Methylhex-4-enoyl-CoA + Acetyl-CoA. 7-Methyl-3-oxo-6-octenoyl-CoA + CoA <=> 5-Methylhex-4-enoyl-CoA + Acetyl-CoA (R08091, EC 2.3.1.16). Catalysed by acetyl-CoA acyltransferase: FF125_05335.
* 3-Hydroxy-5-methylhex-4-enoyl-CoA <=> 5-Methyl-3-oxo-4-hexenoyl-CoA. 3-Hydroxy-5-methylhex-4-enoyl-CoA + NAD+ <=> 5-Methyl-3-oxo-4-hexenoyl-CoA + NADH + H+ (R08094, EC 1.1.1.35). Catalysed by 3-hydroxyacyl-CoA dehydrogenase: FF125_09045.
* 5-Methyl-3-oxo-4-hexenoyl-CoA <=> 3-Methylcrotonyl-CoA. 5-Methyl-3-oxo-4-hexenoyl-CoA + CoA <=> 3-Methylcrotonyl-CoA + Acetyl-CoA (R08095, EC 2.3.1.16). Catalysed by acetyl-CoA acyltransferase: FF125_05335.
* O-Phospho-L-serine <=> 3-Phosphonooxypyruvate. O-Phospho-L-serine + 2-Oxoglutarate <=> 3-Phosphonooxypyruvate + L-Glutamate (R04173, EC 2.6.1.52). Catalysed by phosphoserine aminotransferase: serC (FF125_12510).
* 2,3,4,5-Tetrahydrodipicolinate <=> (2S,4S)-4-Hydroxy-2,3,4,5-tetrahydrodipicolinate. 2,3,4,5-Tetrahydrodipicolinate + NAD+ + H2O <=> (2S,4S)-4-Hydroxy-2,3,4,5-tetrahydrodipicolinate + NADH + H+ (R04198, EC 1.17.1.8). Catalysed by 4-hydroxy-tetrahydrodipicolinate reductase: dapB (FF125_12850).
* 2,3,4,5-Tetrahydrodipicolinate <=> (2S,4S)-4-Hydroxy-2,3,4,5-tetrahydrodipicolinate. 2,3,4,5-Tetrahydrodipicolinate + NADP+ + H2O <=> (2S,4S)-4-Hydroxy-2,3,4,5-tetrahydrodipicolinate + NADPH + H+ (R04199, EC 1.17.1.8). Catalysed by 4-hydroxy-tetrahydrodipicolinate reductase: dapB.
* 2,3,4,5-Tetrahydrodipicolinate <=> N-Succinyl-2-L-amino-6-oxoheptanedioate. Succinyl-CoA + 2,3,4,5-Tetrahydrodipicolinate + H2O <=> CoA + N-Succinyl-2-L-amino-6-oxoheptanedioate (R04365, EC 2.3.1.117). Catalysed by 2,3,4,5-tetrahydropyridine-2,6-dicarboxylate N-succinyltransferase: FF125_06415.
* N-Succinyl-LL-2,6-diaminoheptanedioate <=> N-Succinyl-2-L-amino-6-oxoheptanedioate. N-Succinyl-LL-2,6-diaminoheptanedioate + 2-Oxoglutarate <=> N-Succinyl-2-L-amino-6-oxoheptanedioate + L-Glutamate (R04475, EC 2.6.1.17). Catalysed by acetylornithine/N-succinyldiaminopimelate aminotransferase: FF125_12915, FF125_17860.
* Chloroacetaldehyde <=> Chloroacetic acid. Chloroacetaldehyde + NAD+ + H2O <=> Chloroacetic acid + NADH + H+ (R05286, EC 1.2.1.3). Catalysed by aldehyde dehydrogenase (NAD+): FF125_13620.
* Chloroacetic acid <=> Glycolate. Chloroacetic acid + H2O <=> Glycolate + Hydrochloric acid (R05287, EC 3.8.1.2). Catalysed by 2-haloacid dehalogenase: FF125_09415, FF125_14815.
* trans-3-Chloroallyl aldehyde <=> trans-3-Chloroacrylic acid. trans-3-Chloroallyl aldehyde + H2O <=> trans-3-Chloroacrylic acid + 2 H+ (R05237, EC 1.2.1.3). Catalysed by aldehyde dehydrogenase (NAD+): FF125_13620.
* cis-3-Chloroallyl aldehyde <=> cis-3-Chloroacrylic acid. cis-3-Chloroallyl aldehyde + H2O <=> cis-3-Chloroacrylic acid + 2 H+ (R05238, EC 1.2.1.3). Catalysed by aldehyde dehydrogenase (NAD+): FF125_13620.
* Benzoylacetyl-CoA <=> Benzoyl-CoA. Benzoylacetyl-CoA + CoA <=> Benzoyl-CoA + Acetyl-CoA (R05506, EC 2.3.1.16). Catalysed by acetyl-CoA acyltransferase: FF125_05335.
* D-Mannonate <=> 2-Dehydro-3-deoxy-D-gluconate. D-Mannonate <=> 2-Dehydro-3-deoxy-D-gluconate + H2O (R05606, EC 4.2.1.8). Catalysed by mannonate dehydratase: uxuA (FF125_13735), FF125_18890, uxuA (FF125_19690).
* 2-Phenylacetamide <=> Phenylacetic acid. 2-Phenylacetamide + H2O <=> Phenylacetic acid + Ammonia (R02540, EC 3.5.1.4). Catalysed by amidase: FF125_16000.
* Phenylacetonitrile <=> Phenylacetic acid. Phenylacetonitrile + 2 H2O <=> Phenylacetic acid + Ammonia (R07855, EC 3.5.5.1). Catalysed by nitrilase: FF125_21195.
* Benzonitrile <=> Benzoate. Benzonitrile + 2 H2O <=> Benzoate + Ammonia (R05591, EC 3.5.5.1). Catalysed by nitrilase: FF125_21195.
* Benzamide <=> Benzoate. Benzamide + H2O <=> Benzoate + Ammonia (R05590, EC 3.5.1.4). Catalysed by amidase: FF125_16000.
* L-Fucono-1,5-lactone <=> L-Fuconate. L-Fucono-1,5-lactone + H2O <=> L-Fuconate (R10689, EC 3.1.1.120). Catalysed by L-fucono-1,5-lactonase: FF125_18500.
* 3,24-Dioxocholest-4-en-26-oyl-CoA <=> 3-Oxochol-4-en-24-oyl-CoA. 3,24-Dioxocholest-4-en-26-oyl-CoA + CoA <=> 3-Oxochol-4-en-24-oyl-CoA + Propanoyl-CoA (R13467, EC 2.3.1.16). Catalysed by acetyl-CoA acyltransferase: FF125_05335.
* 3,22-Dioxochol-4-en-24-oyl-CoA <=> 3-Oxopregnene-20-carboxyl-CoA. 3,22-Dioxochol-4-en-24-oyl-CoA + CoA <=> 3-Oxopregnene-20-carboxyl-CoA + Acetyl-CoA (R13471, EC 2.3.1.16). Catalysed by acetyl-CoA acyltransferase: FF125_05335.
* 3-[(3aS,4S,5R,7aS)-5-Hydroxy-7a-methyl-1-oxooctahydro-1H-inden-4-yl]-3-oxopropanoyl-CoA <=> (3aS,4S,5R,7aS)-5-Hydroxy-7a-methyl-1-oxooctahydro-1H-indene-4-carboxyl-CoA + Acetyl-CoA. 3-[(3aS,4S,5R,7aS)-5-Hydroxy-7a-methyl-1-oxooctahydro-1H-inden-4-yl]-3-oxopropanoyl-CoA + CoA <=> (3aS,4S,5R,7aS)-5-Hydroxy-7a-methyl-1-oxooctahydro-1H-indene-4-carboxyl-CoA + Acetyl-CoA (R13479, EC 2.3.1.16). Catalysed by acetyl-CoA acyltransferase: FF125_05335.
* 9-Carboxy-6-methyl-3,7-dioxononanoyl-CoA <=> 7-Carboxy-4-methyl-5-oxoheptanoyl-CoA. 9-Carboxy-6-methyl-3,7-dioxononanoyl-CoA + CoA <=> 7-Carboxy-4-methyl-5-oxoheptanoyl-CoA + Acetyl-CoA (R13483, EC 2.3.1.16). Catalysed by acetyl-CoA acyltransferase: FF125_05335.

Other genes on the map:
* kduI (FF125_02000): 5-dehydro-4-deoxy-D-glucuronate isomerase [K01815; EC 5.3.1.17]
* FF125_20860: 2Fe-2S iron-sulfur cluster binding domain-containing protein [K04755]
* FF125_08020: cupin domain-containing protein [K26933; EC 4.2.99.25]
* FF125_19650: cupin domain-containing protein [K26933; EC 4.2.99.25]
* FF125_16300: L-rhamnose mutarotase [K29028; EC 5.1.3.29]
* FF125_18515: L-rhamnose mutarotase [K29028; EC 5.1.3.29]

Modules complete in this genome:
* Pentose phosphate pathway, non-oxidative phase, fructose-6P => ribose-5P (M00007)
* Galacturonate degradation, bacteria, galacturonate => pyruvate + glyceraldehyde-3P (M00631)
* Phosphate acetyltransferase-acetate kinase pathway, acetyl-CoA => acetate (M00579)
* CAM (Crassulacean acid metabolism), dark (M00168)
* CAM (Crassulacean acid metabolism), light (M00169)
